Path2Models BMID000000142199: Glutathione metabolism
Organism: Enterococcus faecalis D32
4 reactions and 5 genes.
The model assigns no subsystems; reactions are grouped by the KEGG pathway of their KEGG reaction, so a group may be only a fragment of its pathway. Arrows are two-way because the pipeline did not curate directions.

1. 6-phospho-D-gluconate:NADP+ 2-oxidoreductase (decarboxylating) (MNXR2793_i), EC 1.1.1.-, 1.1.1.44
   CO(2) + D-ribulose 5-phosphate(2-) + NADPH <-> 6-phosphonatooxy-D-gluconate + NADP(+)  (intracellular)
   Genes: EFD32_0862 or EFD32_2717

2. D-glucose-6-phosphate:NADP+ 1-oxidoreductase (MNXR2456_i), EC 1.1.1.49
   H(+) + 6-O-phosphono-D-glucono-1,5-lactone + NADPH <-> NADP(+) + beta-D-glucose 6-phosphate(2-)  (intracellular)
   Genes: EFD32_0818

3. glutathione:NADP+ oxidoreductase (MNXR2826_i), EC 1.6.4.2, 1.8.1.7
   H(+) + glutathione disulfide(2-) + NADPH <-> NADP(+) + 2 glutathione  (intracellular)
   Genes: EFD32_2827

4. L-glutamate:L-cysteine gamma-ligase (ADP-forming) (MNXR32879_i), EC 6.3.2.2
   H(+) + L-gamma-glutamyl-L-cysteinate(1-) + ADP + phosphate <-> ATP + L-cysteine zwitterion + L-glutamate  (intracellular)
   Genes: EFD32_2668

Genes: EFD32_0862, EFD32_2717, EFD32_0818, EFD32_2668, EFD32_2827